Glycerophospholipid metabolism in Escherichia coli 2 4168 (part 2 of 2)
Subsystem of AGORA2 Escherichia coli 2 4168, a genome-scale metabolic model of Escherichia coli 2 4168, version 2.01. It holds 204 reactions and 68 genes.

reaction | equation | compartment | EC | gene rule | PMID
PSDAI17: anteisoheptadecanoyl-phosphatidylserine decarboxylase | H+ + Phosphatidylserine (14-methyl-hexadecanoyl, anteiso-C17) => CO2 + Phosphatidylethanolamine (14-methyl-hexadecanoyl, anteiso-C17) | cytosol | 4.1.1.65 | EC24168_RS06905 | -
G3PATI14: isotetradecanoyl-glycerol-3-phosphate O-acyltransferase | Glycerol 3-phosphate + H+ + fa1coa,Iso-C14:0 CoA Isotetradecanoyl-CoA => 1-isotetradecanoyl-sn-glycerol 3-phosphate (12-methyl-tridecanoyl, iso-C14) + CoA | cytosol | 2.3.1.15 | (EC24168_RS07500 or WP_001272796.1) or (EC24168_RS12175 and EC24168_RS01780) | -
ACOAAGPATI14: isotetradecanoyl-1-acylglycerol-3-phosphate O-acyltransferase | 1-isotetradecanoyl-sn-glycerol 3-phosphate (12-methyl-tridecanoyl, iso-C14) + fa1coa,Iso-C14:0 CoA Isotetradecanoyl-CoA => CoA + H+ + 1,2-diisotetradecanoyl-sn-glycerol 3-phosphate (12-methyl-tridecanoyl, iso-C14) | cytosol | 2.3.1.51 | EC24168_RS12385 or WP_000965722.1 | -
DASYNI14: isotetradecanoyl-phosphatidate cytidylyltransferase | CTP + H+ + 1,2-diisotetradecanoyl-sn-glycerol 3-phosphate (12-methyl-tridecanoyl, iso-C14) => CDP-1,2-diisotetradecanoylglycerol (12-methyl-tridecanoyl, iso-C14) + Diphosphate | cytosol | 2.7.7.41 | EC24168_RS05080 or WP_000922446.1 or EC24168_RS00230 | -
PGSAI14: isotetradecanoyl-CDPdiacylglycerolsn-glycerol-3-phosphate 3-phosphatidyltransferase | CDP-1,2-diisotetradecanoylglycerol (12-methyl-tridecanoyl, iso-C14) + Glycerol 3-phosphate => CMP + H+ + Phosphatidylglycerophosphate (12-methyltridecanoyl, iso-C14) | cytosol | 2.7.8.5 | WP_001160187.1 or EC24168_RS00235 or EC24168_RS17765 | -
PGPPI14: isotetradecanoyl-Phosphatidylglycerophosphate phosphohydrolase | H2O + Phosphatidylglycerophosphate (12-methyltridecanoyl, iso-C14) => Phosphatidylglycerol (12-methyltridecanoyl, iso-C14) + phosphate | cytosol | 3.1.3.27 | (EC24168_RS20765 or WP_000154044.1) or (EC24168_RS00700 or WP_001256538.1) | -
PSSAI14: isotetradecanoyl-CDPdiacylglycerol-serine O-phosphatidyltransferase | CDP-1,2-diisotetradecanoylglycerol (12-methyl-tridecanoyl, iso-C14) + L-serine => CMP + H+ + Phosphatidylserine (12-methyl-tridecanoyl, iso-C14) | cytosol | 2.7.8.8 | EC24168_RS14475 | -
PSDI14: isotetradecanoyl-phosphatidylserine decarboxylase | H+ + Phosphatidylserine (12-methyl-tridecanoyl, iso-C14) => CO2 + Phosphatidylethanolamine (12-methyl-tridecanoyl, iso-C14) | cytosol | 4.1.1.65 | EC24168_RS06905 | -
G3PATI15: isopentadecanoyl-glycerol-3-phosphate O-acyltransferase | Glycerol 3-phosphate + H+ + fa3coa,Iso-C15:0 CoA Isopentadecanoyl-CoA => 1-isopentadecanoyl-sn-glycerol 3-phosphate (13-methyl-tetradecanoyl, iso-C15) + CoA | cytosol | 2.3.1.15 | (EC24168_RS07500 or WP_001272796.1) or (EC24168_RS01780 and EC24168_RS12175) | -
ACOAAGPATI15: isopentadecanoyl-1-acylglycerol-3-phosphate O-acyltransferase | 1-isopentadecanoyl-sn-glycerol 3-phosphate (13-methyl-tetradecanoyl, iso-C15) + fa3coa,Iso-C15:0 CoA Isopentadecanoyl-CoA => CoA + H+ + 1,2-diisopentadecanoyl-sn-glycerol 3-phosphate (13-methyl-tetradecanoyl, iso-C15) | cytosol | 2.3.1.51 | WP_000965722.1 or EC24168_RS12385 | -
DASYNI15: isopentadecanoyl-phosphatidate cytidylyltransferase | CTP + H+ + 1,2-diisopentadecanoyl-sn-glycerol 3-phosphate (13-methyl-tetradecanoyl, iso-C15) => CDP-1,2-diisopentadecanoylglycerol (13-methyl-tetradecanoyl, iso-C15) + Diphosphate | cytosol | 2.7.7.41 | EC24168_RS05080 or WP_000922446.1 or EC24168_RS00230 | -
PGSAI15: isopentadecanoyl-CDPdiacylglycerolsn-glycerol-3-phosphate 3-phosphatidyltransferase | CDP-1,2-diisopentadecanoylglycerol (13-methyl-tetradecanoyl, iso-C15) + Glycerol 3-phosphate => CMP + H+ + Phosphatidylglycerophosphate (13-methyltetradecanoyl, iso-C15) | cytosol | 2.7.8.5 | EC24168_RS00235 or EC24168_RS17765 or WP_001160187.1 | -
PGPPI15: isopentadecanoyl-Phosphatidylglycerophosphate phosphohydrolase | H2O + Phosphatidylglycerophosphate (13-methyltetradecanoyl, iso-C15) => Phosphatidylglycerol (13-methyltetradecanoyl, iso-C15) + phosphate | cytosol | 3.1.3.27 | (WP_000154044.1 or EC24168_RS20765) or (WP_001256538.1 or EC24168_RS00700) | -
PSSAI15: isopentadecanoyl-CDPdiacylglycerol-serine O-phosphatidyltransferase | CDP-1,2-diisopentadecanoylglycerol (13-methyl-tetradecanoyl, iso-C15) + L-serine => CMP + H+ + Phosphatidylserine (13-methyl-tetradecanoyl, iso-C15) | cytosol | 2.7.8.8 | EC24168_RS14475 | -
PSDI15: isopentadecanoyl-phosphatidylserine decarboxylase | H+ + Phosphatidylserine (13-methyl-tetradecanoyl, iso-C15) => CO2 + Phosphatidylethanolamine (13-methyl-tetradecanoyl, iso-C15) | cytosol | 4.1.1.65 | EC24168_RS06905 | -
G3PATI16: isohexadecanoyl-glycerol-3-phosphate O-acyltransferase | Glycerol 3-phosphate + H+ + fa6coa,Iso-C16:0 CoA Isohexadecanoyl-CoA => 1-isohexadecanoyl-sn-glycerol 3-phosphate (14-methyl-pentadecanoyl, iso-C16) + CoA | cytosol | 2.3.1.15 | (WP_001272796.1 or EC24168_RS07500) or (EC24168_RS12175 and EC24168_RS01780) | -
ACOAAGPATI16: isohexadecanoyl-1-acylglycerol-3-phosphate O-acyltransferase | 1-isohexadecanoyl-sn-glycerol 3-phosphate (14-methyl-pentadecanoyl, iso-C16) + fa6coa,Iso-C16:0 CoA Isohexadecanoyl-CoA => CoA + H+ + 1,2-diisohexadecanoyl-sn-glycerol 3-phosphate (14-methyl-pentadecanoyl, iso-C16) | cytosol | 2.3.1.51 | EC24168_RS12385 or WP_000965722.1 | -
DASYNI16: isohexadecanoyl-phosphatidate cytidylyltransferase | CTP + H+ + 1,2-diisohexadecanoyl-sn-glycerol 3-phosphate (14-methyl-pentadecanoyl, iso-C16) => CDP-1,2-diisohexadecanoylglycerol (14-methyl-pentadecanoyl, iso-C16) + Diphosphate | cytosol | 2.7.7.41 | WP_000922446.1 or EC24168_RS00230 or EC24168_RS05080 | -
PGSAI16: isohexadecanoyl-CDPdiacylglycerolsn-glycerol-3-phosphate 3-phosphatidyltransferase | CDP-1,2-diisohexadecanoylglycerol (14-methyl-pentadecanoyl, iso-C16) + Glycerol 3-phosphate => CMP + H+ + Phosphatidylglycerophosphate (14-methylpentadecanoyl, iso-C16) | cytosol | 2.7.8.5 | WP_001160187.1 or EC24168_RS00235 or EC24168_RS17765 | -
PGPPI16: isohexadecanoyl-Phosphatidylglycerophosphate phosphohydrolase | H2O + Phosphatidylglycerophosphate (14-methylpentadecanoyl, iso-C16) => Phosphatidylglycerol (14-methylpentadecanoyl, iso-C16) + phosphate | cytosol | 3.1.3.27 | (WP_000154044.1 or EC24168_RS20765) or (EC24168_RS00700 or WP_001256538.1) | -
PSSAI16: isohexadecanoyl-CDPdiacylglycerol-serine O-phosphatidyltransferase | CDP-1,2-diisohexadecanoylglycerol (14-methyl-pentadecanoyl, iso-C16) + L-serine => CMP + H+ + Phosphatidylserine (14-methyl-pentadecanoyl, iso-C16) | cytosol | 2.7.8.8 | EC24168_RS14475 | -
PSDI16: isohexadecanoyl-phosphatidylserine decarboxylase | H+ + Phosphatidylserine (14-methyl-pentadecanoyl, iso-C16) => CO2 + Phosphatidylethanolamine (14-methyl-pentadecanoyl, iso-C16) | cytosol | 4.1.1.65 | EC24168_RS06905 | -
G3PATI17: isoheptadecanoyl-glycerol-3-phosphate O-acyltransferase | Glycerol 3-phosphate + fa11coa, Iso-C17:0 CoA Isoheptadecanoyl-CoA => 1-isoheptadecanoyl-sn-glycerol 3-phosphate (15-methyl-hexadecanoyl, iso-C17) + CoA | cytosol | 2.3.1.15 | (WP_001272796.1 or EC24168_RS07500) or (EC24168_RS12175 and EC24168_RS01780) | -
ACOAAGPATI17: isoheptadecanoyl-1-acylglycerol-3-phosphate O-acyltransferase | 1-isoheptadecanoyl-sn-glycerol 3-phosphate (15-methyl-hexadecanoyl, iso-C17) + fa11coa, Iso-C17:0 CoA Isoheptadecanoyl-CoA => CoA + 1,2-diisoheptadecanoyl-sn-glycerol 3-phosphate (15-methyl-hexadecanoyl, iso-C17) | cytosol | 2.3.1.51 | EC24168_RS12385 or WP_000965722.1 | -
DASYNI17: isoheptadecanoyl-phosphatidate cytidylyltransferase | CTP + H+ + 1,2-diisoheptadecanoyl-sn-glycerol 3-phosphate (15-methyl-hexadecanoyl, iso-C17) => CDP-1,2-diisoheptadecanoylglycerol (15-methyl-hexadecanoyl, iso-C17) + Diphosphate | cytosol | 2.7.7.41 | EC24168_RS05080 or WP_000922446.1 or EC24168_RS00230 | -
PGSAI17: isoheptadecanoyl-CDPdiacylglycerolsn-glycerol-3-phosphate 3-phosphatidyltransferase | CDP-1,2-diisoheptadecanoylglycerol (15-methyl-hexadecanoyl, iso-C17) + Glycerol 3-phosphate => CMP + H+ + Phosphatidylglycerophosphate (15-methyl-hexadecanoyl, iso-C17) | cytosol | 2.7.8.5 | WP_001160187.1 or EC24168_RS17765 or EC24168_RS00235 | -
PGPPI17: isoheptadecanoyl-Phosphatidylglycerophosphate phosphohydrolase | H2O + Phosphatidylglycerophosphate (15-methyl-hexadecanoyl, iso-C17) => Phosphatidylglycerol (15-methyl-hexadecanoyl, iso-C17) + phosphate | cytosol | 3.1.3.27 | (WP_000154044.1 or EC24168_RS20765) or (WP_001256538.1 or EC24168_RS00700) | -
PSSAI17: isoheptadecanoyl-CDPdiacylglycerol-serine O-phosphatidyltransferase | CDP-1,2-diisoheptadecanoylglycerol (15-methyl-hexadecanoyl, iso-C17) + L-serine => CMP + H+ + Phosphatidylserine (15-methyl-hexadecanoyl, iso-C17) | cytosol | 2.7.8.8 | EC24168_RS14475 | -
PSDI17: isoheptadecanoyl-phosphatidylserine decarboxylase | H+ + Phosphatidylserine (15-methyl-hexadecanoyl, iso-C17) => CO2 + Phosphatidylethanolamine (15-methyl-hexadecanoyl, iso-C17) | cytosol | 4.1.1.65 | EC24168_RS06905 | -
G3PD1: Glycerol-3-Phosphate Dehydrogenase (NAD) | Glycerol 3-phosphate + NAD+ <=> Dihydroxyacetone phosphate + H+ + NADH | cytosol | 1.1.1.94 | EC24168_RS09490 or EC24168_RS09490 | -
ALKP: Alkaline Phosphatase | Dihydroxyacetone phosphate + H2O => glycerone + phosphate | cytosol | 3.1.3.1 | EC24168_RS20935 or WP_000814403.1 | -
GPOAT: Acyl-CoA:glycerone-phosphate O-acyltransferase | Acyl coenzyme A + Dihydroxyacetone phosphate <=> 1-acylglycerone 3-phosphate(2-) + CoA + H+ | cytosol | - | WP_001122777.1 or EC24168_RS07645 | -
G3PD2: glycerol-3-phosphate dehydrogenase (NADP) | Glycerol 3-phosphate + NADP+ => Dihydroxyacetone phosphate + H+ + NADPH | cytosol | 1.1.1.94 | EC24168_RS09490 or EC24168_RS09490 | -
G3PD5: glycerol-3-phosphate dehydrogenase (ubiquinone-8) | Glycerol 3-phosphate + Ubiquinone-8 => Dihydroxyacetone phosphate + Ubiquinol-8 | cytosol | 1.1.99.5 | (WP_000448136.1 or EC24168_RS10415) or ((WP_001209927.1 or EC24168_RS16140) and (EC24168_RS16145 or WP_000857277.1)) | -
G3PD6: glycerol-3-phosphate dehydrogenase (menaquinone-8) | Glycerol 3-phosphate + Menaquinone 8 => Dihydroxyacetone phosphate + Menaquinol 8 | cytosol | 1.1.99.5 | (EC24168_RS10415 or WP_000448136.1) or ((EC24168_RS16140 or WP_001209927.1) and (EC24168_RS16145 or WP_000857277.1)) | -
G3PD7: glycerol-3-phosphate dehydrogenase (demethylmenaquinone-8) | 2-Demethylmenaquinone 8 + Glycerol 3-phosphate => 2-Demethylmenaquinol 8 + Dihydroxyacetone phosphate | cytosol | 1.1.99.5 | (EC24168_RS10415 or WP_000448136.1) or ((EC24168_RS16140 or WP_001209927.1) and (EC24168_RS16145 or WP_000857277.1)) | -
G3PD8i: glycerol 3 phosphate dehydrogenase FAD irreversible | FAD + Glycerol 3-phosphate => Dihydroxyacetone phosphate + FADH2 | cytosol | - | (EC24168_RS16140 or WP_001209927.1) or (EC24168_RS10415 or WP_000448136.1) or (WP_000857277.1 or EC24168_RS16145) | -
PSSA140: Phosphatidylserine syntase (n-C14:0) | CDP-1,2-ditetradecanoylglycerol + L-serine => CMP + H+ + phosphatidylserine (ditetradecanoyl, n-C14:0) | cytosol | 2.7.8.8 | EC24168_RS14475 | -
PSD140: Phosphatidylserine decarboxylase (n-C14:0) | H+ + phosphatidylserine (ditetradecanoyl, n-C14:0) => CO2 + phosphatidylethanolamine (ditetradecanoyl, n-C14:0) | cytosol | 4.1.1.65 | EC24168_RS06905 | -
ALAAH: N-Acyl-L-amino-acid amidohydrolase | N-Acyl-L-amino acid + H2O <=> R total + H+ + L-2-Amino acid | cytosol | - | WP_001277801.1 | -
CHCOAL: 6-carboxyhexanoate-CoA ligase | ATP + CoA + Pimelate => AMP + Pimeloyl-CoA + Diphosphate | cytosol | 6.2.1.14 | - | -
DAGK120: diacylglycerol kinase (n-C12:0) | 1,2-Diacyl-sn-glycerol (didodecanoyl, n-C12:0) + ATP => ADP + H+ + 1,2-didodecanoyl-sn-glycerol 3-phosphate | cytosol | 2.7.1.107 | EC24168_RS07495 or WP_000002907.1 | -
DAGK140: diacylglycerol kinase (n-C14:0) | 1,2-Diacyl-sn-glycerol (ditetradecanoyl, n-C14:0) + ATP => ADP + H+ + 1,2-ditetradecanoyl-sn-glycerol 3-phosphate | cytosol | 2.7.1.107 | WP_000002907.1 or EC24168_RS07495 | -
DAGK141: diacylglycerol kinase (n-C14:1) | 1,2-Diacyl-sn-glycerol (ditetradec-7-enoyl, n-C14:1) + ATP => ADP + H+ + 1,2-ditetradec-7-enoyl-sn-glycerol 3-phosphate | cytosol | 2.7.1.107 | WP_000002907.1 or EC24168_RS07495 | -
DAGK160: diacylglycerol kinase (n-C16:0) | 1,2-Diacyl-sn-glycerol (dihexadecanoyl, n-C16:0) + ATP => ADP + H+ + 1,2-dihexadecanoyl-sn-glycerol 3-phosphate | cytosol | 2.7.1.107 | EC24168_RS07495 or WP_000002907.1 | -
DAGK161: diacylglycerol kinase (n-C16:1) | 1,2-Diacyl-sn-glycerol (dihexadec-9-enoyl, n-C16:1) + ATP => ADP + H+ + 1,2-dihexadec-9-enoyl-sn-glycerol 3-phosphate | cytosol | 2.7.1.107 | EC24168_RS07495 or WP_000002907.1 | -
DAGK180: diacylglycerol kinase (n-C18:0) | 1,2-Diacyl-sn-glycerol (dioctadecanoyl, n-C18:0) + ATP => ADP + H+ + 1,2-dioctadecanoyl-sn-glycerol 3-phosphate | cytosol | 2.7.1.107 | EC24168_RS07495 or WP_000002907.1 | -
DAGK181: diacylglycerol kinase (n-C18:1) | 1,2-Diacyl-sn-glycerol (dioctadec-11-enoyl, n-C18:1) + ATP => ADP + H+ + 1,2-dioctadec-11-enoyl-sn-glycerol 3-phosphate | cytosol | 2.7.1.107 | EC24168_RS07495 or WP_000002907.1 | -
EPCTX: Ethanolamine-Phosphate Cytidylyltransferase | (2-Aminoethyl)phosphonate + CTP + H+ => CMP-2-aminoethylphosphonate + Diphosphate | cytosol | 2.7.7.14 | EC24168_RS04185 | -
GPDDA1: Glycerophosphodiester Phosphodiesterase (Glycerophosphocholine) | sn-Glycero-3-phosphocholine + H2O => Choline + Glycerol 3-phosphate + H+ | cytosol | 3.1.4.2, 3.1.4.46 | EC24168_RS10315 or WP_000073613.1 | -
CHOLDH: Choline dehydrogenase (NADP) | Choline + NADP+ <=> betaine aldehyde + H+ + NADPH | cytosol | - | EC24168_RS01165 or WP_000741518.1 or EC24168_RS09590 or EC24168_RS06370 or WP_001058802.1 or EC24168_RS21695 | -
HMR_0634: Phosphatidylcholine:Sterol O-Acyltransferase | cholesterol + Phosphatidylcholine => lysophosphatidylcholine + cholesterol ester | cytosol | 2.3.1.43 | WP_000118826.1 or EC24168_RS03545 or WP_000524970.1 | -
LPCHOL23AM: Lysolecithin 2,3-acylmutase | 2-Acyl-Sn-Glycero-3-Phosphocholine <=> lysophosphatidylcholine | cytosol | - | WP_000071134.1 or EC24168_RS11610 | -
IAHDGK: anteisoheptadecanoyl-Diacylglycerol kinase | 1,2-Dianteisoheptadecanoyl-sn-glycerol + ATP => ADP + H+ + 1,2-dianteisoheptadecanoyl-sn-glycerol 3-phosphate (14-methyl-hexadecanoyl, anteiso-C17) | cytosol | 2.7.1.107 | WP_000002907.1 or EC24168_RS07495 | -
IAPDGK: anteisopentadecanoyl-Diacylglycerol kinase | 1,2-Dianteisopentadecanoyl-sn-glycerol + ATP => ADP + H+ + 1,2-dianteisopentadecanoyl-sn-glycerol 3-phosphate (12-methyl-tetradecanoyl, anteiso-C15) | cytosol | 2.7.1.107 | WP_000002907.1 or EC24168_RS07495 | -
IHDGK: isoheptadecanoyl-Diacylglycerol kinase | 1,2-Diisoheptadecanoyl-sn-glycerol + ATP => ADP + H+ + 1,2-diisoheptadecanoyl-sn-glycerol 3-phosphate (15-methyl-hexadecanoyl, iso-C17) | cytosol | 2.7.1.107 | WP_000002907.1 or EC24168_RS07495 | -
IHXDGK: isohexadecanoyl-Diacylglycerol kinase | 1,2-Diisohexadecanoyl-sn-glycerol + ATP => ADP + H+ + 1,2-diisohexadecanoyl-sn-glycerol 3-phosphate (14-methyl-pentadecanoyl, iso-C16) | cytosol | 2.7.1.107 | WP_000002907.1 or EC24168_RS07495 | -
IPDGK: isopentadecanoyl-Diacylglycerol kinase | 1,2-Diisopentadecanoyl-sn-glycerol + ATP => ADP + H+ + 1,2-diisopentadecanoyl-sn-glycerol 3-phosphate (13-methyl-tetradecanoyl, iso-C15) | cytosol | 2.7.1.107 | EC24168_RS07495 or WP_000002907.1 | -
ITDGK: isotetradecanoyl-Diacylglycerol kinase | 1,2-Diisotetradecanoyl-sn-glycerol + ATP => ADP + H+ + 1,2-diisotetradecanoyl-sn-glycerol 3-phosphate (12-methyl-tridecanoyl, iso-C14) | cytosol | 2.7.1.107 | EC24168_RS07495 or WP_000002907.1 | -
LPLIPAL1E120: Lysophospholipase L1 (2-acylglycerophosphoethanolamine, n-C12:0) | 1-Acyl-sn-glycero-3-phosphoethanolamine (n-C12:0) + H2O => laurate + sn-Glycero-3-phosphoethanolamine + H+ | cytosol | 3.1.1.5 | EC24168_RS08405 or WP_000487670.1 | -
GPDDA2: Glycerophosphodiester phosphodiesterase (Glycerophosphoethanolamine) | sn-Glycero-3-phosphoethanolamine + H2O => Ethanolamine + Glycerol 3-phosphate + H+ | cytosol | 3.1.4.46 | EC24168_RS10315 or WP_000073613.1 | -
LPLIPAL1E140: Lysophospholipase L1 (2-acylglycerophosphoethanolamine, n-C14:0) | 1-Acyl-sn-glycero-3-phosphoethanolamine (n-C14:0) + H2O => sn-Glycero-3-phosphoethanolamine + H+ + tetradecanoate (n-C14:0) | cytosol | 3.1.1.5 | EC24168_RS08405 or WP_000487670.1 | -
LPLIPAL1E141: Lysophospholipase L1 (2-acylglycerophosphoethanolamine, n-C14:1) | 1-Acyl-sn-glycero-3-phosphoethanolamine (n-C14:1) + H2O => sn-Glycero-3-phosphoethanolamine + H+ + tetradecenoate (n-C14:1) | cytosol | 3.1.1.5 | EC24168_RS08405 or WP_000487670.1 | -
LPLIPAL1E160: Lysophospholipase L1 (2-acylglycerophosphoethanolamine, n-C16:0) | 1-Acyl-sn-glycero-3-phosphoethanolamine (n-C16:0) + H2O => sn-Glycero-3-phosphoethanolamine + H+ + Hexadecanoate (n-C16:0) | cytosol | 3.1.1.5 | EC24168_RS08405 or WP_000487670.1 | -
LPLIPAL1E161: Lysophospholipase L1 (2-acylglycerophosphoethanolamine, n-C16:1) | 1-Acyl-sn-glycero-3-phosphoethanolamine (n-C16:1) + H2O => sn-Glycero-3-phosphoethanolamine + H+ + Hexadecenoate (n-C16:1) | cytosol | 3.1.1.5 | WP_000487670.1 or EC24168_RS08405 | -
LPLIPAL1E180: Lysophospholipase L1 (2-acylglycerophosphoethanolamine, n-C18:0) | 1-Acyl-sn-glycero-3-phosphoethanolamine (n-C18:0) + H2O => sn-Glycero-3-phosphoethanolamine + H+ + octadecanoate (n-C18:0) | cytosol | 3.1.1.5 | EC24168_RS08405 or WP_000487670.1 | -
LPLIPAL1E181: Lysophospholipase L1 (2-acylglycerophosphoethanolamine, n-C18:1) | 1-Acyl-sn-glycero-3-phosphoethanolamine (n-C18:1) + H2O => sn-Glycero-3-phosphoethanolamine + H+ + octadecenoate (n-C18:1) | cytosol | 3.1.1.5 | WP_000487670.1 or EC24168_RS08405 | -
LPLIPAL1G120: Lysophospholipase L1 (2-acylglycerophosphoglycerol, n-C12:0) | 1-Acyl-sn-glycero-3-phosphoglycerol (n-C12:0) + H2O => laurate + Glycerophosphoglycerol + H+ | cytosol | 3.1.1.5 | WP_000487670.1 or EC24168_RS08405 | -
GPDDA4: Glycerophosphodiester phosphodiesterase (Glycerophosphoglycerol) | Glycerophosphoglycerol + H2O => Glycerol 3-phosphate + Glycerol + H+ | cytosol | 3.1.4.46 | EC24168_RS10315 or WP_000073613.1 | -
LPLIPAL1G140: Lysophospholipase L1 (2-acylglycerophosphoglycerol, n-C14:0) | 1-Acyl-sn-glycero-3-phosphoglycerol (n-C14:0) + H2O => Glycerophosphoglycerol + H+ + tetradecanoate (n-C14:0) | cytosol | 3.1.1.5 | WP_000487670.1 or EC24168_RS08405 | -
LPLIPAL1G141: Lysophospholipase L1 (2-acylglycerophosphoglycerol, n-C14:1) | 1-Acyl-sn-glycero-3-phosphoglycerol (n-C14:1) + H2O => Glycerophosphoglycerol + H+ + tetradecenoate (n-C14:1) | cytosol | 3.1.1.5 | WP_000487670.1 or EC24168_RS08405 | -
LPLIPAL1G160: Lysophospholipase L1 (2-acylglycerophosphoglycerol, n-C16:0) | 1-Acyl-sn-glycero-3-phosphoglycerol (n-C16:0) + H2O => Glycerophosphoglycerol + H+ + Hexadecanoate (n-C16:0) | cytosol | 3.1.1.5 | EC24168_RS08405 or WP_000487670.1 | -
LPLIPAL1G161: Lysophospholipase L1 (2-acylglycerophosphoglycerol, n-C16:1) | 1-Acyl-sn-glycero-3-phosphoglycerol (n-C16:1) + H2O => Glycerophosphoglycerol + H+ + Hexadecenoate (n-C16:1) | cytosol | 3.1.1.5 | WP_000487670.1 or EC24168_RS08405 | -
LPLIPAL1G180: Lysophospholipase L1 (2-acylglycerophosphoglycerol, n-C18:0) | 1-Acyl-sn-glycero-3-phosphoglycerol (n-C18:0) + H2O => Glycerophosphoglycerol + H+ + octadecanoate (n-C18:0) | cytosol | 3.1.1.5 | WP_000487670.1 or EC24168_RS08405 | -
LPLIPAL1G181: Lysophospholipase L1 (2-acylglycerophosphoglycerol, n-C18:1) | 1-Acyl-sn-glycero-3-phosphoglycerol (n-C18:1) + H2O => Glycerophosphoglycerol + H+ + octadecenoate (n-C18:1) | cytosol | 3.1.1.5 | EC24168_RS08405 or WP_000487670.1 | -
LPLIPAL2A120: Lysophospholipase L2 (2-acylglycerophosphotidate, n-C12:0) | 2-dodecanoyl-sn-glycerol 3-phosphate + H2O => laurate + Glycerol 3-phosphate + 2 H+ | cytosol | 3.1.1.5 | EC24168_RS08405 or WP_000487670.1 | -
LPLIPAL2A140: Lysophospholipase L2 (2-acylglycerophosphotidate, n-C14:0) | 2-tetradecanoyl-sn-glycerol 3-phosphate + H2O => Glycerol 3-phosphate + 2 H+ + tetradecanoate (n-C14:0) | cytosol | 3.1.1.5 | WP_000487670.1 or EC24168_RS08405 | -
LPLIPAL2A141: Lysophospholipase L2 (2-acylglycerophosphotidate, n-C14:1) | 2-tetradec-7-enoyl-sn-glycerol 3-phosphate + H2O => Glycerol 3-phosphate + 2 H+ + tetradecenoate (n-C14:1) | cytosol | 3.1.1.5 | WP_000487670.1 or EC24168_RS08405 | -
LPLIPAL2A160: Lysophospholipase L2 (2-acylglycerophosphotidate, n-C16:0) | 2-hexadecanoyl-sn-glycerol 3-phosphate + H2O => Glycerol 3-phosphate + 2 H+ + Hexadecanoate (n-C16:0) | cytosol | 3.1.1.5 | EC24168_RS08405 or WP_000487670.1 | -
LPLIPAL2A161: Lysophospholipase L2 (2-acylglycerophosphotidate, n-C16:1) | 2-hexadec-9-enoyl-sn-glycerol 3-phosphate + H2O => Glycerol 3-phosphate + 2 H+ + Hexadecenoate (n-C16:1) | cytosol | 3.1.1.5 | EC24168_RS08405 or WP_000487670.1 | -
LPLIPAL2A180: Lysophospholipase L2 (2-acylglycerophosphotidate, n-C18:0) | 2-octadecanoyl-sn-glycerol 3-phosphate + H2O => Glycerol 3-phosphate + 2 H+ + octadecanoate (n-C18:0) | cytosol | 3.1.1.5 | EC24168_RS08405 or WP_000487670.1 | -
LPLIPAL2A181: Lysophospholipase L2 (2-acylglycerophosphotidate, n-C18:1) | 2-octadec-11-enoyl-sn-glycerol 3-phosphate + H2O => Glycerol 3-phosphate + 2 H+ + octadecenoate (n-C18:1) | cytosol | 3.1.1.5 | WP_000487670.1 or EC24168_RS08405 | -
LPLIPAL2E120: Lysophospholipase L2 (2-acylglycerophosphoethanolamine, n-C12:0) | 2-Acyl-sn-glycero-3-phosphoethanolamine (n-C12:0) + H2O => laurate + sn-Glycero-3-phosphoethanolamine + H+ | cytosol | 3.1.1.5 | WP_000487670.1 or EC24168_RS08405 | -
LPLIPAL2E140: Lysophospholipase L2 (2-acylglycerophosphoethanolamine, n-C14:0) | 2-Acyl-sn-glycero-3-phosphoethanolamine (n-C14:0) + H2O => sn-Glycero-3-phosphoethanolamine + H+ + tetradecanoate (n-C14:0) | cytosol | 3.1.1.5 | WP_000487670.1 or EC24168_RS08405 | -
LPLIPAL2E141: Lysophospholipase L2 (2-acylglycerophosphoethanolamine, n-C14:1) | 2-Acyl-sn-glycero-3-phosphoethanolamine (n-C14:1) + H2O => sn-Glycero-3-phosphoethanolamine + H+ + tetradecenoate (n-C14:1) | cytosol | 3.1.1.5 | EC24168_RS08405 or WP_000487670.1 | -
LPLIPAL2E160: Lysophospholipase L2 (2-acylglycerophosphoethanolamine, n-C16:0) | 2-Acyl-sn-glycero-3-phosphoethanolamine (n-C16:0) + H2O => sn-Glycero-3-phosphoethanolamine + H+ + Hexadecanoate (n-C16:0) | cytosol | 3.1.1.5 | WP_000487670.1 or EC24168_RS08405 | -
LPLIPAL2E161: Lysophospholipase L2 (2-acylglycerophosphoethanolamine, n-C16:1) | 2-Acyl-sn-glycero-3-phosphoethanolamine (n-C16:1) + H2O => sn-Glycero-3-phosphoethanolamine + H+ + Hexadecenoate (n-C16:1) | cytosol | 3.1.1.5 | EC24168_RS08405 or WP_000487670.1 | -
LPLIPAL2E180: Lysophospholipase L2 (2-acylglycerophosphoethanolamine, n-C18:0) | 2-Acyl-sn-glycero-3-phosphoethanolamine (n-C18:0) + H2O => sn-Glycero-3-phosphoethanolamine + H+ + octadecanoate (n-C18:0) | cytosol | 3.1.1.5 | WP_000487670.1 or EC24168_RS08405 | -
LPLIPAL2E181: Lysophospholipase L2 (2-acylglycerophosphoethanolamine, n-C18:1) | 2-Acyl-sn-glycero-3-phosphoethanolamine (n-C18:1) + H2O => sn-Glycero-3-phosphoethanolamine + H+ + octadecenoate (n-C18:1) | cytosol | 3.1.1.5 | EC24168_RS08405 or WP_000487670.1 | -
LPLIPAL2G120: Lysophospholipase L2 (2-acylglycerophosphoglycerol, n-C12:0) | 2-Acyl-sn-glycero-3-phosphoglycerol (n-C12:0) + H2O => laurate + Glycerophosphoglycerol + H+ | cytosol | 3.1.1.5 | WP_000487670.1 or EC24168_RS08405 | -
LPLIPAL2G140: Lysophospholipase L2 (2-acylglycerophosphoglycerol, n-C14:0) | 2-Acyl-sn-glycero-3-phosphoglycerol (n-C14:0) + H2O => Glycerophosphoglycerol + H+ + tetradecanoate (n-C14:0) | cytosol | 3.1.1.5 | EC24168_RS08405 or WP_000487670.1 | -
LPLIPAL2G141: Lysophospholipase L2 (2-acylglycerophosphoglycerol, n-C14:1) | 2-Acyl-sn-glycero-3-phosphoglycerol (n-C14:1) + H2O => Glycerophosphoglycerol + H+ + tetradecenoate (n-C14:1) | cytosol | 3.1.1.5 | WP_000487670.1 or EC24168_RS08405 | -
LPLIPAL2G160: Lysophospholipase L2 (2-acylglycerophosphoglycerol, n-C16:0) | 2-Acyl-sn-glycero-3-phosphoglycerol (n-C16:0) + H2O => Glycerophosphoglycerol + H+ + Hexadecanoate (n-C16:0) | cytosol | 3.1.1.5 | WP_000487670.1 or EC24168_RS08405 | -
LPLIPAL2G161: Lysophospholipase L2 (2-acylglycerophosphoglycerol, n-C16:1) | 2-Acyl-sn-glycero-3-phosphoglycerol (n-C16:1) + H2O => Glycerophosphoglycerol + H+ + Hexadecenoate (n-C16:1) | cytosol | 3.1.1.5 | EC24168_RS08405 or WP_000487670.1 | -
LPLIPAL2G180: Lysophospholipase L2 (2-acylglycerophosphoglycerol, n-C18:0) | 2-Acyl-sn-glycero-3-phosphoglycerol (n-C18:0) + H2O => Glycerophosphoglycerol + H+ + octadecanoate (n-C18:0) | cytosol | 3.1.1.5 | WP_000487670.1 or EC24168_RS08405 | -
LPLIPAL2G181: Lysophospholipase L2 (2-acylglycerophosphoglycerol, n-C18:1) | 2-Acyl-sn-glycero-3-phosphoglycerol (n-C18:1) + H2O => Glycerophosphoglycerol + H+ + octadecenoate (n-C18:1) | cytosol | 3.1.1.5 | EC24168_RS08405 or WP_000487670.1 | -
SERPEAPH: Serine-phosphoethanolamine ethanolaminephosphohydrolase | H2O + Serine phosphoethanolamine <=> O-phosphonatoethanaminium(1-) + H+ + L-serine | cytosol | - | EC24168_RS12325 | -
PETHCT: Phosphoethanolamine Cytidyltransferase | CTP + O-phosphonatoethanaminium(1-) + H+ => CDP-ethanolamine(1-) + Diphosphate | cytosol | 2.7.7.14 | EC24168_RS04185 | -
AGLPET: Alkyl Acylglycerol Phosphoethanolamine Transferase | 1-alkyl 2-acylglycerol + CDP-ethanolamine(1-) + H+ => 1-alkyl 2-acylglycerol 3-phosphoethanolamine + CMP + H2O | cytosol | - | WP_000964131.1 or EC24168_RS05480 | -
r0480: S-Adenosyl-L-Methionine:Ethanolamine-Phosphate N-Methyltransferase | S-Adenosyl-L-methionine + O-phosphonatoethanaminium(1-) <=> N-methylethanolaminium phosphate(1-) + S-Adenosyl-L-homocysteine + H+ | cytosol | 2.1.1.103 | WP_000138995.1 | -
MEAPCT: CTP:N-methylethanolamine-phosphate cytidylyltransferase | N-methylethanolaminium phosphate(1-) + CTP + H+ <=> CDP-N-methylethanolamine + Diphosphate | cytosol | - | WP_000246138.1 or EC24168_RS13740 | -